One subsystem of Path2Models BMID000000142144, a genome-scale metabolic model of Mycoplasma haemofelis (strain Ohio2): 6 reactions and 2 genes.
The model assigns no subsystems; reactions are grouped by the KEGG pathway of their KEGG reaction, so a group may be only a fragment of its pathway. Arrows are two-way because the pipeline did not curate directions.

1. (S)-Lactate:NAD+ oxidoreductase, EC 1.1.1.27
   H(+) + NADH(2-) + pyruvate <-> (S)-lactate + NAD(+)  (intracellular)
   Genes: MHF_0070

2. (S)-Lactate:ferricytochrome-c 2-oxidoreductase, EC 1.1.2.3
   2 H(+) + pyruvate + 2 ferrocytochrome c <-> (S)-lactate + 2 ferricytochrome c  (intracellular)
   Genes: MHF_0070

3. (S)-Lactate:oxaloacetate oxidoreductase, EC 1.1.99.7
   pyruvate + (S)-malate <-> (S)-lactate + oxaloacetate  (intracellular)
   Genes: MHF_0070

4. ATP:pyruvate 2-O-phosphotransferase, EC 2.7.1.40
   pyruvate + ATP <-> H(+) + ADP + phosphoenolpyruvate  (intracellular)
   Genes: MHF_1543

5. NTP:pyruvate O2-phosphotransferase, EC 2.7.1.40
   pyruvate + ribonucleoside triphosphate <-> ribonucleoside diphosphate + phosphoenolpyruvate  (intracellular)
   Genes: MHF_1543

6. ATP:pyruvate,water phosphotransferase, EC 2.7.9.2
   H2O + pyruvate + ATP <-> 2 H(+) + AMP + phosphoenolpyruvate + phosphate  (intracellular)
   Genes: MHF_1543

Subsystem: Pyruvate metabolism